One subsystem of NT5009 (franciscozorrilla/melanie_screen_GEMs), a genome-scale metabolic model of an organism or community that the file does not name: 124 reactions and 107 genes.
The model file names no subsystems; reactions are grouped by the subsystem or pathway that their identifiers have in BiGG, VMH, KEGG or MetaCyc, so a group may be only a fragment of its pathway.

reaction | equation | compartment | EC | gene rule | PMID
2  hydroxymethyl phenol transport inout via proton symport | H+ [extracellular space] + 2 Hydroxymethyl phenol [extracellular space] <=> H+ [cytosol] + 2 Hydroxymethyl phenol [cytosol] | several | - | - | -
2 Phosphoglycolate transport inout via proton symport | H+ [extracellular space] + 2-Phosphoglycolate [extracellular space] <=> 2-Phosphoglycolate [cytosol] + H+ [cytosol] | several | - | - | -
4-hydroxy-L-threonine transport | 4-Hydroxy-L-threonine [extracellular space] <=> 4-Hydroxy-L-threonine [periplasm] | several | - | - | -
5 Methylthio D ribose transport inout via proton symport | 5-Methylthio-D-ribose [extracellular space] + H+ [extracellular space] <=> 5-Methylthio-D-ribose [cytosol] + H+ [cytosol] | several | - | - | -
L arabinitol transport via passive diffusion | L Arabinitol [extracellular space] <=> L Arabinitol [cytosol] | several | - | - | -
4 aminobenzoate extracellular to cytosol | 4-Aminobenzoate [extracellular space] <=> 4-Aminobenzoate [cytosol] | several | - | - | -
N-Acetyl-D-glucosamine transport via PEP:Pyr PTS | Phosphoenolpyruvate [cytosol] + N-Acetyl-D-glucosamine [extracellular space] => N-Acetyl-D-glucosamine 6-phosphate [cytosol] + Pyruvate [cytosol] | several | - | CP001107_1_2593 or (CP001107_1_304 and CP001107_1_305) or (CP001107_1_2593 and CP001107_1_305 and CP001107_1_587) | -
N acetyl D mannosamine proton symport | N-Acetyl-D-mannosamine [extracellular space] + H+ [extracellular space] => N-Acetyl-D-mannosamine [cytosol] + H+ [cytosol] | several | - | - | -
L-alanine transport via ABC system | ATP [cytosol] + H2O [cytosol] + L-Alanine [extracellular space] => ADP [cytosol] + L-Alanine [cytosol] + H+ [cytosol] + Phosphate [cytosol] | several | - | CP001107_1_1918 | -
L-arabinose transport via ABC system | ATP [cytosol] + H2O [cytosol] + L-Arabinose [extracellular space] => ADP [cytosol] + L-Arabinose [cytosol] + H+ [cytosol] + Phosphate [cytosol] | several | 3.6.3.17 | CP001107_1_1199 or (CP001107_1_1200 and CP001107_1_433) | -
L-arabinose transport via proton symport | L-Arabinose [extracellular space] + H+ [extracellular space] <=> L-Arabinose [cytosol] + H+ [cytosol] | several | - | CP001107_1_1229 | -
Arbutin transport via PEPPyr PTS | Phosphoenolpyruvate [cytosol] + Arbutin [extracellular space] => Arbutin 6-phosphate [cytosol] + Pyruvate [cytosol] | several | - | CP001107_1_2594 and CP001107_1_305 and CP001107_1_587 | -
L-aspartate transport via ABC system | ATP [cytosol] + H2O [cytosol] + L-Aspartate [extracellular space] => ADP [cytosol] + L-Aspartate [cytosol] + H+ [cytosol] + Phosphate [cytosol] | several | 3.6.3.21 | CP001107_1_1158 | -
Cadmium transport out via ABC system | ATP [cytosol] + Cadmium [cytosol] + H2O [cytosol] => ADP [cytosol] + H+ [cytosol] + Phosphate [cytosol] + Cadmium [extracellular space] | several | 3.6.3.46 | CP001107_1_1070 or CP001107_1_2631 | -
Choline transport via ABC system | ATP [cytosol] + H2O [cytosol] + Choline [extracellular space] => ADP [cytosol] + Choline [cytosol] + H+ [cytosol] + Phosphate [cytosol] | several | - | CP001107_1_192 or CP001107_1_2753 or CP001107_1_3099 | -
Choline sulfate transport in via ABC system | ATP [cytosol] + H2O [cytosol] + Choline sulfate [extracellular space] => ADP [cytosol] + H+ [cytosol] + Phosphate [cytosol] + Choline sulfate [cytosol] | several | - | CP001107_1_3099 | -
Cobalt transport via ABC system | ATP [cytosol] + H2O [cytosol] + Co2+ [extracellular space] => ADP [cytosol] + Co2+ [cytosol] + H+ [cytosol] + Phosphate [cytosol] | several | - | CP001107_1_1505 or CP001107_1_1918 or (CP001107_1_2658 and CP001107_1_2659 and CP001107_1_2660) | -
L-carnitine transport via ABC system | ATP [cytosol] + H2O [cytosol] + L-Carnitine [extracellular space] => ADP [cytosol] + L-Carnitine [cytosol] + H+ [cytosol] + Phosphate [cytosol] | several | - | CP001107_1_192 or CP001107_1_2753 or CP001107_1_3099 | -
Chromate transport out via proton antiport | H+ [extracellular space] + Chromate [cytosol] => H+ [cytosol] + Chromate [extracellular space] | several | - | - | -
Copper export via ATPase | ATP [cytosol] + Cu2+ [cytosol] + H2O [cytosol] => ADP [cytosol] + H+ [cytosol] + Phosphate [cytosol] + Cu2+ [extracellular space] | several | 3.6.3.4 | CP001107_1_528 | -
D-alanine transport via proton symport | D-Alanine [extracellular space] + H+ [extracellular space] <=> D-Alanine [cytosol] + H+ [cytosol] | several | - | CP001107_1_1234 or CP001107_1_2833 | -
Dodecanoate transport via proton symport | Dodecanoate (n-C12:0) [periplasm] + H+ [periplasm] => Dodecanoate (n-C12:0) [cytosol] + H+ [cytosol] | several | - | - | -
Dextrin transport in via proton symport | H+ [extracellular space] + Dextrin [extracellular space] => H+ [cytosol] + Dextrin [cytosol] | several | - | - | -
Dihydroxyacetone transport via facilitated diffusion | Dihydroxyacetone [extracellular space] <=> Dihydroxyacetone [cytosol] | several | - | - | -
Dipeptide transport via ABC system  cgly | ATP [cytosol] + H2O [cytosol] + Cys-Gly [extracellular space] => ADP [cytosol] + Cys-Gly [cytosol] + H+ [cytosol] + Phosphate [cytosol] | several | - | CP001107_1_837 and CP001107_1_838 and CP001107_1_839 and CP001107_1_841 | -
D-serine transport via proton symport | H+ [extracellular space] + D-Serine [extracellular space] <=> H+ [cytosol] + D-Serine [cytosol] | several | - | CP001107_1_2833 | -
Iron (II) transport via ABC system | ATP [cytosol] + H2O [cytosol] + Fe2+ [extracellular space] => ADP [cytosol] + Fe2+ [cytosol] + H+ [cytosol] + Phosphate [cytosol] | several | - | CP001107_1_1189 or (CP001107_1_1376 and CP001107_1_1377) | -
Iron (III) transport via ABC system | ATP [cytosol] + H2O [cytosol] + Fe3+ [extracellular space] => ADP [cytosol] + Fe3+ [cytosol] + H+ [cytosol] + Phosphate [cytosol] | several | 3.6.3.30 | CP001107_1_1281 or CP001107_1_1662 or CP001107_1_2696 | -
Iron  III  dicitrate transport via ABC system | ATP [cytosol] + H2O [cytosol] + 2 Citrate [extracellular space] + Fe3+ [extracellular space] => ADP [cytosol] + 2 Citrate [cytosol] + Fe3+ [cytosol] + H+ [cytosol] + Phosphate [cytosol] | several | - | CP001107_1_1704 | -
Folate transport via proton simport | H+ [extracellular space] + Folate [extracellular space] <=> H+ [cytosol] + Folate [cytosol] | several | - | - | -
D-fructose transport via PEP:Pyr PTS | Phosphoenolpyruvate [cytosol] + D-Fructose [extracellular space] => D-Fructose 1-phosphate [cytosol] + Pyruvate [cytosol] | several | - | CP001107_1_12 or (CP001107_1_304 and CP001107_1_305) or (CP001107_1_305 and CP001107_1_587) or (CP001107_1_12 and CP001107_1_305 and CP001107_1_587) | -
D-galactose transport via ABC system | ATP [cytosol] + H2O [cytosol] + D-Galactose [extracellular space] => ADP [cytosol] + D-Galactose [cytosol] + H+ [cytosol] + Phosphate [cytosol] | several | 3.6.3.17 | CP001107_1_420 or (CP001107_1_1031 and CP001107_1_225) or (CP001107_1_415 and CP001107_1_416 and CP001107_1_420) | -
Galactarate transport in via proton symport | H+ [extracellular space] + D Galactarate [extracellular space] => H+ [cytosol] + D Galactarate [cytosol] | several | - | - | -
Galactomannan transport via ABC system | ATP [cytosol] + H2O [cytosol] + Galactomannan(n=4 repeat units mannose, alpha-1,4 man) [extracellular space] => ADP [cytosol] + H+ [cytosol] + Phosphate [cytosol] + Galactomannan(n=4 repeat units mannose, alpha-1,4 man) [cytosol] | several | - | CP001107_1_839 and CP001107_1_840 | -
Galactomannan transport via ABC system | ATP [cytosol] + H2O [cytosol] + Galactomannan(n=6 repeat units mannose, alpha-1,4 man) [extracellular space] => ADP [cytosol] + H+ [cytosol] + Phosphate [cytosol] + Galactomannan(n=6 repeat units mannose, alpha-1,4 man) [cytosol] | several | - | CP001107_1_839 and CP001107_1_840 | -
Galactitol transport via PEP:Pyr PTS | Phosphoenolpyruvate [cytosol] + Galactitol [extracellular space] => Galactitol 1-phosphate [cytosol] + Pyruvate [cytosol] | several | - | CP001107_1_304 and CP001107_1_305 | -
D-glucosamine transport via PEP:Pyr PTS | Phosphoenolpyruvate [cytosol] + D-Glucosamine [extracellular space] => D-Glucosamine 6-phosphate [cytosol] + Pyruvate [cytosol] | several | - | (CP001107_1_304 and CP001107_1_305) or (CP001107_1_2594 and CP001107_1_305 and CP001107_1_587) | -
Gamma butyrobetaine transport in via ABC system | ATP [cytosol] + H2O [cytosol] + Gamma-butyrobetaine [extracellular space] => ADP [cytosol] + Gamma-butyrobetaine [cytosol] + H+ [cytosol] + Phosphate [cytosol] | several | - | CP001107_1_3099 | -
D-glucose transport via ABC system | ATP [cytosol] + H2O [cytosol] + D-Glucose [extracellular space] => ADP [cytosol] + D-Glucose [cytosol] + H+ [cytosol] + Phosphate [cytosol] | several | 3.6.3.17 | CP001107_1_3107 or (CP001107_1_1031 and CP001107_1_225) | -
Glucomannan transport via ABC system | ATP [cytosol] + H2O [cytosol] + Glucomannan (n=4 repeat units, glc beta-1,4 man) [extracellular space] => ADP [cytosol] + H+ [cytosol] + Phosphate [cytosol] + Glucomannan (n=4 repeat units, glc beta-1,4 man) [cytosol] | several | - | CP001107_1_839 and CP001107_1_840 | -
Glucomannan transport via ABC system | ATP [cytosol] + H2O [cytosol] + Glucomannan (n=6 repeat units, glc beta-1,4 man) [extracellular space] => ADP [cytosol] + H+ [cytosol] + Phosphate [cytosol] + Glucomannan (n=6 repeat units, glc beta-1,4 man) [cytosol] | several | - | CP001107_1_839 and CP001107_1_840 | -
D-glucose transport via PEP:Pyr PTS | Phosphoenolpyruvate [cytosol] + D-Glucose [extracellular space] => D-Glucose 6-phosphate [cytosol] + Pyruvate [cytosol] | several | - | CP001107_1_2594 or (CP001107_1_1241 and CP001107_1_2594) or (CP001107_1_304 and CP001107_1_305) or (CP001107_1_1241 and CP001107_1_305 and CP001107_1_587) | -
D-glucuronate transport via proton symport, reversible | D-Glucuronate [extracellular space] + H+ [extracellular space] <=> D-Glucuronate [cytosol] + H+ [cytosol] | several | - | - | -
L-glutamine transport via ABC system | ATP [cytosol] + H2O [cytosol] + L-Glutamine [extracellular space] => ADP [cytosol] + L-Glutamine [cytosol] + H+ [cytosol] + Phosphate [cytosol] | several | 3.6.3.21 | CP001107_1_1299 or (CP001107_1_1770 and CP001107_1_1772) or (CP001107_1_1770 and CP001107_1_1771 and CP001107_1_1772) | -
L-glutamate transport via ABC system | ATP [cytosol] + H2O [cytosol] + L-Glutamate [extracellular space] => ADP [cytosol] + L-Glutamate [cytosol] + H+ [cytosol] + Phosphate [cytosol] | several | 3.6.3.21 | CP001107_1_1158 or (CP001107_1_1298 and CP001107_1_1299) | -
L glutamate transport via proton symport  reversible | L-Glutamate [extracellular space] + H+ [extracellular space] <=> L-Glutamate [cytosol] + H+ [cytosol] | several | - | CP001107_1_1630 | -
Glucan transport via ATP transporter | ATP [cytosol] + H2O [cytosol] + Beta-1,3/1,4-glucan (Barley, n=6, Glc beta1->3,4 Glc) [extracellular space] => ADP [cytosol] + H+ [cytosol] + Phosphate [cytosol] + Beta-1,3/1,4-glucan (Barley, n=6, Glc beta1->3,4 Glc) [cytosol] | several | - | - | -
Glucan transport via ATP transporter | ATP [cytosol] + H2O [cytosol] + Beta-1,3/1,4-glucan (Barley, n=4, Glc beta1->3,4 Glc) [extracellular space] => ADP [cytosol] + H+ [cytosol] + Phosphate [cytosol] + Beta-1,3/1,4-glucan (Barley, n=4, Glc beta1->3,4 Glc) [cytosol] | several | - | - | -
Na+/glutamate symport | L-Glutamate [extracellular space] + Sodium [extracellular space] => L-Glutamate [cytosol] + Sodium [cytosol] | several | - | CP001107_1_1630 | -
Glycine transport via ABC system | ATP [cytosol] + H2O [cytosol] + Glycine [periplasm] => ADP [cytosol] + Glycine [cytosol] + H+ [cytosol] + Phosphate [cytosol] | several | - | CP001107_1_163 | -
Glycine betaine transport via ABC system | ATP [cytosol] + H2O [cytosol] + Glycine betaine [extracellular space] => ADP [cytosol] + Glycine betaine [cytosol] + H+ [cytosol] + Phosphate [cytosol] | several | - | CP001107_1_192 or CP001107_1_2753 or CP001107_1_3099 | -
Glycine betaine transport via proton symport, reversible | Glycine betaine [extracellular space] + H+ [extracellular space] <=> Glycine betaine [cytosol] + H+ [cytosol] | several | - | - | -
Sn-Glycerol 3-phosphate transport via ABC system | ATP [cytosol] + H2O [cytosol] + Glycerol 3-phosphate [extracellular space] => ADP [cytosol] + Glycerol 3-phosphate [cytosol] + H+ [cytosol] + Phosphate [cytosol] | several | 3.6.3.20 | CP001107_1_3108 or (CP001107_1_218 and CP001107_1_3108) or (CP001107_1_1031 and CP001107_1_1032 and CP001107_1_2027) or (CP001107_1_120 and CP001107_1_431 and CP001107_1_432) | -
Hexadecanoate transport via proton symport | H+ [periplasm] + Hexadecanoate (n-C16:0) [periplasm] => H+ [cytosol] + Hexadecanoate (n-C16:0) [cytosol] | several | - | - | -
Mercury transport | Hg2+ [extracellular space] <=> Hg2+ [cytosol] | several | - | - | -
L-histidine transport via ABC system | ATP [cytosol] + H2O [cytosol] + L-Histidine [extracellular space] => ADP [cytosol] + H+ [cytosol] + L-Histidine [cytosol] + Phosphate [cytosol] | several | 3.6.3.21 | CP001107_1_163 | -
Ydroxyphenylacetate transport in via proton symporter | H+ [extracellular space] + 4-Hydroxyphenylacetate [extracellular space] <=> H+ [cytosol] + 4-Hydroxyphenylacetate [cytosol] | several | - | - | -
Hydroquinone transport inout via proton symport | H+ [extracellular space] + Hydroquinone [extracellular space] <=> H+ [cytosol] + Hydroquinone [cytosol] | several | - | - | -
L-isoleucine transport via ABC system | ATP [cytosol] + H2O [cytosol] + L-Isoleucine [extracellular space] => ADP [cytosol] + H+ [cytosol] + L-Isoleucine [cytosol] + Phosphate [cytosol] | several | - | CP001107_1_1918 | -
Inositol transport in via ABC transport | ATP [cytosol] + H2O [cytosol] + Myo-Inositol [extracellular space] => ADP [cytosol] + H+ [cytosol] + Myo-Inositol [cytosol] + Phosphate [cytosol] | several | - | CP001107_1_73 | -
Inositol transport in via proton symport | H+ [extracellular space] + Myo-Inositol [extracellular space] <=> H+ [cytosol] + Myo-Inositol [cytosol] | several | - | - | -
Lactose transport via ABC system (import) | ATP [cytosol] + H2O [cytosol] + Lactose [extracellular space] => ADP [cytosol] + H+ [cytosol] + Lactose [cytosol] + Phosphate [cytosol] | several | - | CP001107_1_432 or (CP001107_1_433 and CP001107_1_930) | -
L-leucine transport via ABC system | ATP [cytosol] + H2O [cytosol] + L-Leucine [extracellular space] => ADP [cytosol] + H+ [cytosol] + L-Leucine [cytosol] + Phosphate [cytosol] | several | - | CP001107_1_1918 | -
Laminoribiose transport via ABC-transporter | ATP [cytosol] + H2O [cytosol] + Laminaribiose [extracellular space] => ADP [cytosol] + H+ [cytosol] + Phosphate [cytosol] + Laminaribiose [cytosol] | several | - | CP001107_1_1031 and CP001107_1_225 | -
Malate HNa lactate antiporter | L-Lactate [cytosol] + Sodium [cytosol] + 2 H+ [extracellular space] + L-Malate [extracellular space] => 2 H+ [cytosol] + L-Malate [cytosol] + L-Lactate [extracellular space] + Sodium [extracellular space] | several | - | CP001107_1_2193 | -
Maltose transport via ABC system | ATP [cytosol] + H2O [cytosol] + Maltose [extracellular space] => ADP [cytosol] + H+ [cytosol] + Maltose [cytosol] + Phosphate [cytosol] | several | 3.6.3.19 | CP001107_1_249 or CP001107_1_3107 or (CP001107_1_1031 and CP001107_1_225) or (CP001107_1_225 and CP001107_1_468) or (CP001107_1_1030 and CP001107_1_1032 and CP001107_1_468) or (CP001107_1_1031 and CP001107_1_1032 and CP001107_1_2027) or (CP001107_1_3247 and CP001107_1_3249 and CP001107_1_423) | -
MALTHPabc | ATP [cytosol] + H2O [cytosol] + Maltoheptaose [extracellular space] => ADP [cytosol] + H+ [cytosol] + Maltoheptaose [cytosol] + Phosphate [cytosol] | several | - | CP001107_1_3107 | -
Maltose transport via PEP:Pyr PTS | Phosphoenolpyruvate [cytosol] + Maltose [extracellular space] => Maltose 6'-phosphate [cytosol] + Pyruvate [cytosol] | several | - | (CP001107_1_304 and CP001107_1_305) or (CP001107_1_305 and CP001107_1_587) | -
Maltotriose transport via ABC system | ATP [cytosol] + H2O [cytosol] + Maltotriose [extracellular space] => ADP [cytosol] + H+ [cytosol] + Maltotriose [cytosol] + Phosphate [cytosol] | several | 3.6.3 | CP001107_1_249 or (CP001107_1_1031 and CP001107_1_225) | -
MAN1P transport inout via proton symport | H+ [extracellular space] + D-Mannose 1-phosphate [extracellular space] <=> H+ [cytosol] + D-Mannose 1-phosphate [cytosol] | several | - | - | -
D-mannose transport via PEP:Pyr PTS | Phosphoenolpyruvate [cytosol] + D-Mannose [extracellular space] => D-Mannose 6-phosphate [cytosol] + Pyruvate [cytosol] | several | - | (CP001107_1_304 and CP001107_1_305) or (CP001107_1_303 and CP001107_1_305 and CP001107_1_587) | -
Melibiose transport via ABC system (import) | ATP [cytosol] + H2O [cytosol] + Melibiose [extracellular space] => ADP [cytosol] + H+ [cytosol] + Melibiose [cytosol] + Phosphate [cytosol] | several | - | CP001107_1_1031 and CP001107_1_225 | -
L-methionine transport via ABC system | ATP [cytosol] + H2O [cytosol] + L-Methionine [extracellular space] => ADP [cytosol] + H+ [cytosol] + L-Methionine [cytosol] + Phosphate [cytosol] | several | - | CP001107_1_163 or CP001107_1_620 | -
L methionine S oxide transport via ABC system | ATP [cytosol] + H2O [cytosol] + L Methionine S oxide [extracellular space] => ADP [cytosol] + H+ [cytosol] + Phosphate [cytosol] + L Methionine S oxide [cytosol] | several | - | CP001107_1_163 or CP001107_1_620 | -
L methionine R oxide transport via ABC system | ATP [cytosol] + H2O [cytosol] + L methionine R oxide [extracellular space] => ADP [cytosol] + H+ [cytosol] + Phosphate [cytosol] + L methionine R oxide [cytosol] | several | - | CP001107_1_163 or CP001107_1_620 | -
Magnesium transport via ABC system | ATP [cytosol] + H2O [cytosol] + Magnesium [extracellular space] => ADP [cytosol] + H+ [cytosol] + Magnesium [cytosol] + Phosphate [cytosol] | several | 3.6.3.2 | CP001107_1_356 | -
Magnesium transport in/out via permease (no H+) | Magnesium [extracellular space] => Magnesium [cytosol] | several | - | CP001107_1_2746 | -
Manganese transport via ABC system | ATP [cytosol] + H2O [cytosol] + Mn2+ [extracellular space] => ADP [cytosol] + H+ [cytosol] + Mn2+ [cytosol] + Phosphate [cytosol] | several | 3.6.3.35 | CP001107_1_854 or (CP001107_1_854 and CP001107_1_855) | -
Mannitol transport via PEP:Pyr PTS | Phosphoenolpyruvate [cytosol] + D-Mannitol [extracellular space] => D-Mannitol 1-phosphate [cytosol] + Pyruvate [cytosol] | several | - | (CP001107_1_304 and CP001107_1_305) or (CP001107_1_305 and CP001107_1_587) | -
Molybdate transport via ABC system | ATP [cytosol] + H2O [cytosol] + Molybdate [extracellular space] => ADP [cytosol] + H+ [cytosol] + Molybdate [cytosol] + Phosphate [cytosol] | several | 3.6.3.29 | CP001107_1_165 or CP001107_1_192 or CP001107_1_2804 or (CP001107_1_2802 and CP001107_1_2803 and CP001107_1_2804) | -
NADH: quinone oxidoreductas, NQR-type | 4 H+ [cytosol] + Sodium [cytosol] + NADH [cytosol] + Ubiquinone-8 [cytosol] => NAD+ [cytosol] + Ubiquinol-8 [cytosol] + 3 H+ [periplasm] + Sodium [periplasm] | several | - | CP001107_1_1430 | -
Nickel transport via ABC system | ATP [cytosol] + H2O [cytosol] + Nickel [extracellular space] => ADP [cytosol] + H+ [cytosol] + Nickel [cytosol] + Phosphate [cytosol] | several | 3.6.3.24 | CP001107_1_620 | -
O-antigen unit (O5) translocase | H+ [periplasm] + Undecaprenyl diphosphate galactose-rhamnose-mannose-abequose-acetyl [cytosol] => H+ [cytosol] + Undecaprenyl diphosphate galactose-rhamnose-mannose-abequose-acetyl [periplasm] | several | - | - | -
O-antigen unit (O5) translocase | Undecaprenyl diphosphate galactose-rhamnose-mannose-abequose-acetyl [periplasm] => Undecaprenyl diphosphate galactose-rhamnose-mannose-abequose-acetyl [extracellular space] | several | - | - | -
Octadecanoate transport via proton symport | H+ [periplasm] + Octadecanoate (n-C18:0) [periplasm] => H+ [cytosol] + Octadecanoate (n-C18:0) [cytosol] | several | - | - | -
Octadecenoate transport via proton symport | H+ [periplasm] + Octadecenoate (n-C18:1) [periplasm] => H+ [cytosol] + Octadecenoate (n-C18:1) [cytosol] | several | - | - | -
Pdima translocase | Phthiocerol dimycocerosate A (Mtb) [cytosol] => Phthiocerol dimycocerosate A (Mtb) [extracellular space] | several | - | - | -
Phosphate transport via ABC system | ATP [cytosol] + H2O [cytosol] + Phosphate [extracellular space] => ADP [cytosol] + H+ [cytosol] + 2 Phosphate [cytosol] | several | 3.6.3.27 | CP001107_1_2615 or (CP001107_1_2615 and CP001107_1_2621 and CP001107_1_2622 and CP001107_1_2623) | -
Phosphate transport in/out via three Na+ symporter | 3 Sodium [extracellular space] + Phosphate [extracellular space] => 3 Sodium [cytosol] + Phosphate [cytosol] | several | - | CP001107_1_578 | -
L-proline transport via ABC system | ATP [cytosol] + H2O [cytosol] + L-Proline [extracellular space] => ADP [cytosol] + H+ [cytosol] + Phosphate [cytosol] + L-Proline [cytosol] | several | - | CP001107_1_192 or CP001107_1_2753 or CP001107_1_3099 | -
Putrescine transport via ABC system | ATP [cytosol] + H2O [cytosol] + Putrescine [extracellular space] => ADP [cytosol] + H+ [cytosol] + Phosphate [cytosol] + Putrescine [cytosol] | several | 3.6.3.31 | CP001107_1_1662 or CP001107_1_1924 or CP001107_1_3099 or (CP001107_1_1924 and CP001107_1_73) | -
Riboflavin transport in via proton symport | H+ [extracellular space] + Riboflavin [extracellular space] => H+ [cytosol] + Riboflavin [cytosol] | several | - | CP001107_1_723 | -
L-rhamnose transport (ATP-dependent) | ATP [cytosol] + H2O [cytosol] + L-Rhamnose [extracellular space] => ADP [cytosol] + H+ [cytosol] + Phosphate [cytosol] + L-Rhamnose [cytosol] | several | - | CP001107_1_839 and CP001107_1_840 | -
Nicotinamide riboside transport into periplasm | N Ribosylnicotinamide C11H15N2O5 [extracellular space] => N Ribosylnicotinamide C11H15N2O5 [periplasm] | several | - | - | -
Nicotinamide riboside transport | N Ribosylnicotinamide C11H15N2O5 [periplasm] => N Ribosylnicotinamide C11H15N2O5 [cytosol] | several | - | - | -
Ferredoxin:NAD oxidoreductase ( 2 protons traslocation) | 3 H+ [cytosol] + NAD+ [cytosol] + Ferredoxin (reduced form 4:2) [cytosol] => NADH [cytosol] + 2 H+ [extracellular space] + Ferredoxin (oxidized form 4:2) [cytosol] | several | - | CP001107_1_1426 and CP001107_1_1427 and CP001107_1_1428 and CP001107_1_1429 and CP001107_1_1430 and CP001107_1_1431 | -
Salicin transport via PEP:Pyr PTS | Phosphoenolpyruvate [cytosol] + Salicin [extracellular space] => Pyruvate [cytosol] + Salicin 6-phosphate [cytosol] | several | - | CP001107_1_2594 and CP001107_1_305 and CP001107_1_587 | -
Sulfate transport in via proton symport | H+ [extracellular space] + Sulfate [extracellular space] => H+ [cytosol] + Sulfate [cytosol] | several | - | CP001107_1_230 | -
Spermidine transport via ABC system | ATP [cytosol] + H2O [cytosol] + Spermidine [extracellular space] => ADP [cytosol] + H+ [cytosol] + Phosphate [cytosol] + Spermidine [cytosol] | several | 3.6.3.31 | CP001107_1_1924 or CP001107_1_3099 or (CP001107_1_1924 and CP001107_1_73) or (CP001107_1_1923 and CP001107_1_1924 and CP001107_1_1925) | -
Sulfur diffusion | Sulfur [extracellular space] <=> Sulfur [cytosol] | several | - | none (spontaneous) | -
Sucrose transport via PEP:Pyr PTS | Phosphoenolpyruvate [cytosol] + Sucrose [extracellular space] => Pyruvate [cytosol] + Sucrose 6-phosphate [cytosol] | several | - | (CP001107_1_304 and CP001107_1_305) or (CP001107_1_305 and CP001107_1_587) | -
Sucrose ABC transporter (periplasm) | ATP [cytosol] + H2O [cytosol] + Sucrose [periplasm] => ADP [cytosol] + H+ [cytosol] + Phosphate [cytosol] + Sucrose [cytosol] | several | - | CP001107_1_250 | -
Sulfate transport via ABC system | ATP [cytosol] + H2O [cytosol] + Sulfate [extracellular space] => ADP [cytosol] + H+ [cytosol] + Phosphate [cytosol] + Sulfate [cytosol] | several | 3.6.3.25 | CP001107_1_165 or CP001107_1_2188 or CP001107_1_2190 or CP001107_1_230 or (CP001107_1_2190 and CP001107_1_2191) | -
Tartrate/succinate antiporter | Succinate [cytosol] + L-tartrate [extracellular space] <=> L-tartrate [cytosol] + Succinate [extracellular space] | several | - | - | -
Taurine transport via ABC system | ATP [cytosol] + H2O [cytosol] + Taurine [extracellular space] => ADP [cytosol] + H+ [cytosol] + Phosphate [cytosol] + Taurine [cytosol] | several | 3.6.3.36 | CP001107_1_2529 | -
Thiamine transport via ABC system | ATP [cytosol] + H2O [cytosol] + Thiamin [extracellular space] => ADP [cytosol] + H+ [cytosol] + Phosphate [cytosol] + Thiamin [cytosol] | several | - | CP001107_1_165 | -
Thymine transport inout via proton symport | H+ [extracellular space] + Thymine [extracellular space] <=> H+ [cytosol] + Thymine [cytosol] | several | - | - | -
Trehalose  transport via ABC system | ATP [cytosol] + H2O [cytosol] + Trehalose [extracellular space] => ADP [cytosol] + H+ [cytosol] + Phosphate [cytosol] + Trehalose [cytosol] | several | - | CP001107_1_249 or CP001107_1_3107 | -
Trehalose transport via PEP:Pyr PTS | Phosphoenolpyruvate [cytosol] + Trehalose [extracellular space] => Pyruvate [cytosol] + Alpha,alpha'-Trehalose 6-phosphate [cytosol] | several | 2.7.1.69 | (CP001107_1_304 and CP001107_1_305) or (CP001107_1_305 and CP001107_1_587) | -
Thiosulfate transport via ABC system | ATP [cytosol] + H2O [cytosol] + Thiosulfate [extracellular space] => ADP [cytosol] + H+ [cytosol] + Phosphate [cytosol] + Thiosulfate [cytosol] | several | 3.6.3.25 | CP001107_1_165 or CP001107_1_2188 or CP001107_1_2190 or CP001107_1_230 or (CP001107_1_2190 and CP001107_1_2191) | -
Tetradecanoate transport via proton symport | H+ [periplasm] + Tetradecanoate (n-C14:0) [periplasm] => H+ [cytosol] + Tetradecanoate (n-C14:0) [cytosol] | several | - | - | -
Uracil transport in via proton symport | H+ [extracellular space] + Uracil [extracellular space] => H+ [cytosol] + Uracil [cytosol] | several | - | CP001107_1_1348 | -
Urate permease | H+ [extracellular space] + Urate [extracellular space] <=> H+ [cytosol] + Urate [cytosol] | several | - | - | -
L-valine transport via ABC system | ATP [cytosol] + H2O [cytosol] + L-Valine [extracellular space] => ADP [cytosol] + H+ [cytosol] + Phosphate [cytosol] + L-Valine [cytosol] | several | - | CP001107_1_1918 | -
Xanthine transport in via proton symport | H+ [extracellular space] + Xanthine [extracellular space] => H+ [cytosol] + Xanthine [cytosol] | several | - | CP001107_1_2812 | -
Xylotriose ABC transport | ATP [cytosol] + H2O [cytosol] + Xylotriose [extracellular space] => ADP [cytosol] + H+ [cytosol] + Phosphate [cytosol] + Xylotriose [cytosol] | several | - | - | -
D-xylose transport via ABC system | ATP [cytosol] + H2O [cytosol] + D-Xylose [extracellular space] => ADP [cytosol] + H+ [cytosol] + Phosphate [cytosol] + D-Xylose [cytosol] | several | - | CP001107_1_1281 or CP001107_1_3107 or CP001107_1_840 | -
Oligo-xylan ABC transport | ATP [cytosol] + H2O [cytosol] + Xylan (4 backbone units, 1 glcur side chain) [extracellular space] => ADP [cytosol] + H+ [cytosol] + Phosphate [cytosol] + Xylan (4 backbone units, 1 glcur side chain) [cytosol] | several | - | CP001107_1_840 | -
Xylobiose ABC transport | ATP [cytosol] + H2O [cytosol] + Xylobiose [extracellular space] => ADP [cytosol] + H+ [cytosol] + Phosphate [cytosol] + Xylobiose [cytosol] | several | - | - | -
Zinc transport via ABC system | ATP [cytosol] + H2O [cytosol] + Zinc [extracellular space] => ADP [cytosol] + H+ [cytosol] + Phosphate [cytosol] + Zinc [cytosol] | several | 3.6.3.5 | CP001107_1_854 or CP001107_1_855 or (CP001107_1_853 and CP001107_1_918) or (CP001107_1_854 and CP001107_1_855) | -
Acetoin transport via ABC system | ATP [cytosol] + H2O [cytosol] + R Acetoin [extracellular space] => ADP [cytosol] + H+ [cytosol] + Phosphate [cytosol] + R Acetoin [cytosol] | several | - | CP001107_1_1185 and CP001107_1_2034 and CP001107_1_2115 | -
Acetoin efflux  via ABC system | ATP [cytosol] + H2O [cytosol] + R Acetoin [cytosol] => ADP [cytosol] + H+ [cytosol] + Phosphate [cytosol] + R Acetoin [extracellular space] | several | - | CP001107_1_1185 and CP001107_1_2034 and CP001107_1_2115 | -
D-ribose transport via ABC system | ATP [cytosol] + H2O [cytosol] + D-Ribose [extracellular space] => ADP [cytosol] + H+ [cytosol] + Phosphate [cytosol] + D-Ribose [cytosol] | several | 3.6.3.17 | CP001107_1_1158 or CP001107_1_166 or CP001107_1_1918 or CP001107_1_3107 or (CP001107_1_191 and CP001107_1_2266 and CP001107_1_918) | -
D ribose transport out via ABC system | ATP [cytosol] + H2O [cytosol] + D-Ribose [cytosol] => ADP [cytosol] + H+ [cytosol] + Phosphate [cytosol] + D-Ribose [extracellular space] | several | - | CP001107_1_1158 | -

Genes: CP001107_1_2593, CP001107_1_304, CP001107_1_305, CP001107_1_587, CP001107_1_1185, CP001107_1_2034, CP001107_1_2115, CP001107_1_1918, CP001107_1_1199, CP001107_1_1200, CP001107_1_433, CP001107_1_1229, CP001107_1_2594, CP001107_1_1158, CP001107_1_1070, CP001107_1_2631, CP001107_1_192, CP001107_1_2753, CP001107_1_3099, CP001107_1_1505, CP001107_1_2658, CP001107_1_2659, CP001107_1_2660, CP001107_1_528, CP001107_1_1234, CP001107_1_2833, CP001107_1_837, CP001107_1_838, CP001107_1_839, CP001107_1_841, CP001107_1_1189, CP001107_1_1376, CP001107_1_1377, CP001107_1_1281, CP001107_1_1662, CP001107_1_2696, CP001107_1_1704, CP001107_1_12, CP001107_1_420, CP001107_1_1031, CP001107_1_225, CP001107_1_415, CP001107_1_416, CP001107_1_840, CP001107_1_3107, CP001107_1_1241, CP001107_1_1299, CP001107_1_1770, CP001107_1_1772, CP001107_1_1771, CP001107_1_1298, CP001107_1_1630, CP001107_1_163, CP001107_1_3108, CP001107_1_218, CP001107_1_1032, CP001107_1_2027, CP001107_1_120, CP001107_1_431, CP001107_1_432, CP001107_1_73, CP001107_1_930, CP001107_1_2193, CP001107_1_249, CP001107_1_468, CP001107_1_1030, CP001107_1_3247, CP001107_1_3249, CP001107_1_423, CP001107_1_303, CP001107_1_620, CP001107_1_356, CP001107_1_2746, CP001107_1_854, CP001107_1_855, CP001107_1_165, CP001107_1_2804, CP001107_1_2802, CP001107_1_2803, CP001107_1_1430, CP001107_1_2615, CP001107_1_2621, CP001107_1_2622, CP001107_1_2623, CP001107_1_578, CP001107_1_1924, CP001107_1_166, CP001107_1_191, CP001107_1_2266, CP001107_1_918, CP001107_1_723, CP001107_1_1426, CP001107_1_1427, CP001107_1_1428, CP001107_1_1429, CP001107_1_1431, CP001107_1_230, CP001107_1_1923, CP001107_1_1925, CP001107_1_250, CP001107_1_2188, CP001107_1_2190, CP001107_1_2191, CP001107_1_2529, CP001107_1_1348, CP001107_1_2812, CP001107_1_853

Subsystem: Transport